Drug metabolism - cytochrome P450 in Lactiplantibacillus plantarum
Subsystem of Lactobacillus plantarum strain RI-146 (Tjmoutinho/Lactobacillus), a genome-scale metabolic model of Lactiplantibacillus plantarum. It holds 3 reactions and 5 genes.
The model file names no subsystems; reactions are grouped by the subsystem or pathway that their identifiers have in BiGG, VMH, KEGG or MetaCyc, so a group may be only a fragment of its pathway.

reaction | equation | compartment | EC | gene rule | PMID
rxn11838_c: 4-hydroxy-5-phenyltetrahydro-1,3-oxazin-2-one:NAD+ oxidoreductase | NAD + 4-Hydroxy-5-phenyltetrahydro-1,3-oxazin-2-one ⇌ NADH + H+ + 5-Phenyl-1,3-oxazinane-2,4-dione | cytosol | 1.1.1.1 | 1590_._378_._peg_._142 or 1590_._378_._peg_._1432 or 1590_._378_._peg_._2234 or 1590_._378_._peg_._285 or 1590_._378_._peg_._690 | -
rxn11809_c: alcophosphamide:NAD+ oxidoreductase | NADH + H+ + Aldophosphamide ⇌ NAD + Alcophosphamide | cytosol | 1.1.1.1 | 1590_._378_._peg_._142 or 1590_._378_._peg_._1432 or 1590_._378_._peg_._2234 or 1590_._378_._peg_._285 or 1590_._378_._peg_._690 | -
rxn11834_c: 2-phenyl-1,3-propanediol monocarbamate:NAD+ oxidoreductase | NAD + 2-Phenyl-1,3-propanediol monocarbamate ⇌ NADH + H+ + 3-Carbamoyl-2-phenylpropionaldehyde | cytosol | 1.1.1.1 | 1590_._378_._peg_._142 or 1590_._378_._peg_._1432 or 1590_._378_._peg_._2234 or 1590_._378_._peg_._285 or 1590_._378_._peg_._690 | -